One subsystem of iCEL1314 (Mouse-GEM), a genome-scale metabolic model of an organism that the file does not name: 10 reactions and 25 genes.

1. RM00549, EC 2.7.1.26
   ATP + Riboflavin => H+ + ADP + FMN  (mitochondrion)
   Genes: R10H10.6

2. RM00161, EC 2.7.7.2
   H+ + ATP + FMN => Diphosphate + Flavin adenine dinucleotide oxidized  (mitochondrion)
   Genes: flad-1

3. RE00160, EC 3.6.1.9
   Flavin adenine dinucleotide oxidized + H2O => FMN + 2 H+ + AMP  (extracellular space)
   Genes: C27A7.1 or C27A7.3

4. RE00548, EC 3.1.3.2
   FMN + H2O => Riboflavin + Phosphate  (extracellular space)
   Genes: acp-1

5. RC00160, EC 3.6.1.9
   H2O + Flavin adenine dinucleotide oxidized => 2 H+ + AMP + FMN  (cytosol)
   Genes: C27A7.1 or C27A7.3

6. RC00548, EC 3.1.3.2
   H2O + FMN => Phosphate + Riboflavin  (cytosol)
   Genes: ((F26C11.1 or ZK792.1 or pho-10 or pho-11) or (pho-14 or pho-5 or pho-8) or Y94H6A.7 or F02E9.7) or (C27A2.12 or acp-2 or acp-3 or acp-7 or pho-1 or pho-12 or pho-4 or pho-6 or pho-7 or pho-9)

7. RC00549, EC 2.7.1.26
   ATP + Riboflavin => H+ + ADP + FMN  (cytosol)
   Genes: R10H10.6

8. RC00161, EC 2.7.7.2
   H+ + ATP + FMN => Diphosphate + Flavin adenine dinucleotide oxidized  (cytosol)
   Genes: flad-1

9. DMN0022
   Flavin adenine dinucleotide oxidized =>  (cytosol)
   Genes: NA

10. DMN0023
   Flavin adenine dinucleotide oxidized =>  (mitochondrion)
   Genes: NA

Subsystem: Riboflavin metabolism